Glycine and Serine Metabolism in an organism or community that the file does not name
Subsystem of draft (petemeng/metagenomics-best-practices), a genome-scale metabolic model of an organism or community that the file does not name. It holds 9 reactions and 10 genes.
The model file names no subsystems; reactions are grouped by the subsystem or pathway that their identifiers have in BiGG, VMH, KEGG or MetaCyc, so a group may be only a fragment of its pathway.

1. D-serine dehydrogenase
   NADP+ + D-Serine <-> 2-Aminomalonate semialdehyde + H+ + NADPH  (cytosol)
   Genes: TRUNC_100__k141_10972_12
   Rhea 30107, 30108; MetaNetX MNXR97797

2. L-serine dehydrogenase, EC 1.1.1.276
   NADP+ + L-Serine <-> 2-Aminomalonate semialdehyde + H+ + NADPH  (cytosol)
   Genes: TRUNC_100__k141_10972_12
   Rhea 21596, 21597; KEGG R06126; MetaNetX MNXR101242

3. Phosphoglycerate dehydrogenase, EC 1.1.1.95
   3-Phospho-D-glycerate + NAD+ -> 3-Phosphohydroxypyruvate + H+ + NADH  (cytosol)
   Genes: TRUNC_100__k141_12914_12 or TRUNC_100__k141_55353_6
   Rhea 12641, 12642; KEGG R01513; MetaNetX MNXR102527

4. Phosphoserine transaminase, EC 2.6.1.52
   3-Phosphohydroxypyruvate + L-Glutamate -> 2-Oxoglutarate + O-Phospho-L-serine  (cytosol)
   Genes: TRUNC_100__k141_55353_7
   Rhea 14329, 14330; KEGG R04173; MetaNetX MNXR103225

5. Phosphoserine phosphatase (L-serine), EC 3.1.3.3
   H2O + O-Phospho-L-serine -> Phosphate + L-Serine  (cytosol)
   Genes: TRUNC_100__k141_20443_137 or TRUNC_100__k141_23338_41
   Rhea 21208, 21209; KEGG R00582; MetaNetX MNXR103260

6. Glycine hydroxymethyltransferase, reversible, EC 2.1.2.1
   L-Serine + 5,6,7,8-Tetrahydrofolate <-> Glycine + H2O + 5,10-Methylenetetrahydrofolate  (cytosol)
   Genes: TRUNC_100__k141_50134_90
   Rhea 15481, 15482; KEGG R00945; MetaNetX MNXR100142

7. Glycine C-acetyltransferase, EC 2.3.1.29, 2.3.1.37
   Acetyl-CoA + Glycine <-> L-2-Amino-3-oxobutanoate + CoA  (cytosol)
   Genes: TRUNC_100__k141_45374_25 or TRUNC_100__k141_50134_137
   Rhea 20736, 20737; KEGG R00371; MetaNetX MNXR100313

8. L-serine deaminase, EC 4.3.1.15, 4.3.1.17, 4.3.1.19
   L-Serine -> Ammonium + Pyruvate  (cytosol)
   Genes: TRUNC_100__k141_31077_18
   Rhea 19169, 19170; KEGG R00220, R00223; MetaNetX MNXR104339

9. D-serine deaminase, EC 4.3.1.18
   D-Serine -> Ammonium + Pyruvate  (cytosol)
   Genes: TRUNC_100__k141_31077_18
   Rhea 13977, 13978; KEGG R00221; MetaNetX MNXR104338

Genes: TRUNC_100__k141_10972_12, TRUNC_100__k141_50134_90, TRUNC_100__k141_45374_25, TRUNC_100__k141_50134_137, TRUNC_100__k141_12914_12, TRUNC_100__k141_55353_6, TRUNC_100__k141_55353_7, TRUNC_100__k141_20443_137, TRUNC_100__k141_23338_41, TRUNC_100__k141_31077_18